Microbial metabolism in diverse environments - Francisella tularensis subsp. holarctica VT68
KEGG pathway ftv01120
Organism: Francisella tularensis subsp. holarctica VT68 (Prokaryotes > Bacteria > other Gammaproteobacteria > Francisella)
Derived from the reference map by orthology, which does not show that the pathway is active here.
Class: Pathway map

## Pentose phosphate pathway, non-oxidative phase, fructose-6P => ribose-5P (module M00007, complete in this genome)
1. D-Fructose 6-phosphate + D-Glyceraldehyde 3-phosphate <=> D-Erythrose 4-phosphate + D-Xylulose 5-phosphate (R01067, EC 2.2.1.1). Catalysed by transketolase: tkt (CH67_1500).
2. D-Erythrose 4-phosphate + D-Fructose 6-phosphate <=> Sedoheptulose 7-phosphate + D-Glyceraldehyde 3-phosphate. Sedoheptulose 7-phosphate + D-Glyceraldehyde 3-phosphate <=> D-Erythrose 4-phosphate + D-Fructose 6-phosphate (R08575, EC 2.2.1.2). Catalysed by transaldolase: tal (CH67_1460).
3. Sedoheptulose 7-phosphate + D-Glyceraldehyde 3-phosphate <=> D-Ribose 5-phosphate + D-Xylulose 5-phosphate (R01641, EC 2.2.1.1). Catalysed by transketolase: tkt.
4. D-Xylulose 5-phosphate <=> D-Ribulose 5-phosphate. D-Ribulose 5-phosphate <=> D-Xylulose 5-phosphate (R01529, EC 5.1.3.1). Catalysed by ribulose-phosphate 3-epimerase: rpe (CH67_1830).
5. D-Ribulose 5-phosphate <=> D-Ribose 5-phosphate. D-Ribose 5-phosphate <=> D-Ribulose 5-phosphate (R01056, EC 5.3.1.6). Catalysed by ribose 5-phosphate isomerase A: rpiA (CH67_1062).

## Phosphate acetyltransferase-acetate kinase pathway, acetyl-CoA => acetate (module M00579, complete in this genome)
1. Acetyl-CoA <=> Acetyl phosphate. Acetyl-CoA + Orthophosphate <=> CoA + Acetyl phosphate (R00230, EC 2.3.1.8). Catalysed by phosphate acetyltransferase: pta (CH67_267).
2. Acetyl phosphate <=> Acetate. ATP + Acetate <=> ADP + Acetyl phosphate (R00315, EC 2.7.2.1). Catalysed by acetate kinase: ackA (CH67_266).

## Reductive pentose phosphate cycle (Calvin cycle) (module M00165, partly present)
1. CO2 + D-Ribulose 1,5-bisphosphate <=> 3-Phospho-D-glycerate. Reaction R00024. No gene is listed for this step.
2. 3-Phospho-D-glycerate <=> 3-Phospho-D-glyceroyl phosphate. ATP + 3-Phospho-D-glycerate <=> ADP + 3-Phospho-D-glyceroyl phosphate (R01512, EC 2.7.2.3). Catalysed by phosphoglycerate kinase: CH67_1502.
3. 3-Phospho-D-glyceroyl phosphate <=> D-Glyceraldehyde 3-phosphate. D-Glyceraldehyde 3-phosphate + Orthophosphate + NAD+ <=> 3-Phospho-D-glyceroyl phosphate + NADH + H+ (R01061, EC 1.2.1.12). Catalysed by glyceraldehyde 3-phosphate dehydrogenase (phosphorylating): gap (CH67_1501).
4. D-Glyceraldehyde 3-phosphate <=> Glycerone phosphate (R01015, EC 5.3.1.1). Catalysed by triosephosphate isomerase (TIM): tpiA (CH67_49).
5. D-Glyceraldehyde 3-phosphate + Glycerone phosphate <=> D-Fructose 1,6-bisphosphate. D-Fructose 1,6-bisphosphate <=> Glycerone phosphate + D-Glyceraldehyde 3-phosphate (R01068, EC 4.1.2.13). Catalysed by fructose-bisphosphate aldolase, class II: fba (CH67_1504).
6. D-Fructose 1,6-bisphosphate <=> D-Fructose 6-phosphate. D-Fructose 1,6-bisphosphate + H2O <=> D-Fructose 6-phosphate + Orthophosphate (R00762, EC 3.1.3.11). Catalysed by fructose-1,6-bisphosphatase II: glpX (CH67_2108).
7. D-Fructose 6-phosphate + D-Glyceraldehyde 3-phosphate <=> D-Erythrose 4-phosphate + D-Xylulose 5-phosphate. Reaction R01067 (tkt), as in step 1 of module M00007.
8. D-Erythrose 4-phosphate + Glycerone phosphate <=> Sedoheptulose 1,7-bisphosphate. Sedoheptulose 1,7-bisphosphate <=> Glycerone phosphate + D-Erythrose 4-phosphate (R01829, EC 4.1.2.13). Catalysed by fructose-bisphosphate aldolase, class II: fba.
9. From the product of step 7: D-Erythrose 4-phosphate + D-Fructose 6-phosphate <=> Sedoheptulose 7-phosphate + D-Glyceraldehyde 3-phosphate. Reaction R08575 (tal), as in step 2 of module M00007.
10. From the product of step 8: Sedoheptulose 1,7-bisphosphate <=> Sedoheptulose 7-phosphate. Reaction R01845. No gene is listed for this step.
11. Sedoheptulose 7-phosphate + D-Glyceraldehyde 3-phosphate <=> D-Ribose 5-phosphate + D-Xylulose 5-phosphate. Reaction R01641 (tkt), as in step 3 of module M00007.
12. D-Ribose 5-phosphate <=> D-Ribulose 5-phosphate. Reaction R01056 (rpiA), as in step 5 of module M00007.
13. From the product of step 11: D-Xylulose 5-phosphate <=> D-Ribulose 5-phosphate. Reaction R01529 (rpe), as in step 4 of module M00007.
14. D-Ribulose 5-phosphate <=> D-Ribulose 1,5-bisphosphate. Reaction R01523. No gene is listed for this step.

## Reductive citrate cycle (Arnon-Buchanan cycle) (module M00173, partly present)
1. Acetyl-CoA <=> Pyruvate. Reaction R01196 or R10866. No gene is listed for this step.
2. Pyruvate <=> Phosphoenolpyruvate. ATP + Pyruvate + Orthophosphate <=> AMP + Phosphoenolpyruvate + Diphosphate (R00206, EC 2.7.9.1). Catalysed by pyruvate, orthophosphate dikinase: ppdK (CH67_395).
3. Phosphoenolpyruvate <=> Oxaloacetate. Reaction R00345. No gene is listed for this step.
4. Oxaloacetate <=> (S)-Malate. (S)-Malate + NAD+ <=> Oxaloacetate + NADH + H+ (R00342, EC 1.1.1.37). Catalysed by malate dehydrogenase: mdh (CH67_1327).
5. (S)-Malate <=> Fumarate. (S)-Malate <=> Fumarate + H2O (R01082, EC 4.2.1.2). Catalysed by fumarate hydratase, class I: CH67_833; fumarate hydratase, class II: fumC (CH67_493).
6. Fumarate <=> Succinate. Quinone + Succinate <=> Hydroquinone + Fumarate (R02164, EC 1.3.5.1). Catalysed by succinate dehydrogenase flavoprotein subunit: sdhA (CH67_55); succinate dehydrogenase iron-sulfur subunit: CH67_54; succinate dehydrogenase cytochrome b subunit: sdhC (CH67_57); succinate dehydrogenase membrane anchor subunit: sdhD (CH67_56).
7. Succinate <=> Succinyl-CoA. ATP + Succinate + CoA <=> ADP + Orthophosphate + Succinyl-CoA (R00405, EC 6.2.1.5). Catalysed by succinyl-CoA synthetase alpha subunit: sucD (CH67_1953); succinyl-CoA synthetase beta subunit: sucC (CH67_1952).
8. Succinyl-CoA <=> 2-Oxoglutarate. Reaction R01197. No gene is listed for this step.
9. 2-Oxoglutarate <=> Isocitrate. Isocitrate + NADP+ <=> 2-Oxoglutarate + CO2 + NADPH + H+ (R00267, EC 1.1.1.42). Catalysed by isocitrate dehydrogenase: CH67_901.
10. Isocitrate <=> cis-Aconitate. Isocitrate <=> cis-Aconitate + H2O (R01900, EC 4.2.1.3). Catalysed by aconitate hydratase: acnA (CH67_40).
11. cis-Aconitate <=> Citrate. Citrate <=> cis-Aconitate + H2O (R01325, EC 4.2.1.3). Catalysed by aconitate hydratase: acnA.
12. Citrate <=> (3S)-Citryl-CoA. Reaction R01322. No gene is listed for this step.
13. (3S)-Citryl-CoA <=> Oxaloacetate + Acetyl-CoA. Reaction R00354. No gene is listed for this step.

## Pentose phosphate pathway (Pentose phosphate cycle) (module M00004, partly present)
1. beta-D-Glucose 6-phosphate <=> D-Glucono-1,5-lactone 6-phosphate. Reaction R02736 or R10907. No gene is listed for this step.
2. D-Glucono-1,5-lactone 6-phosphate <=> 6-Phospho-D-gluconate. Reaction R02035. No gene is listed for this step.
3. 6-Phospho-D-gluconate <=> D-Ribulose 5-phosphate. Reaction R01528 or R10221. No gene is listed for this step.
4. D-Ribulose 5-phosphate <=> D-Xylulose 5-phosphate. Reaction R01529 (rpe), as in step 4 of module M00007.
5. From the product of step 3: D-Ribulose 5-phosphate <=> D-Ribose 5-phosphate. Reaction R01056 (rpiA), as in step 5 of module M00007.
6. D-Ribose 5-phosphate + D-Xylulose 5-phosphate <=> Sedoheptulose 7-phosphate + D-Glyceraldehyde 3-phosphate. Reaction R01641 (tkt), as in step 3 of module M00007.
7. Sedoheptulose 7-phosphate + D-Glyceraldehyde 3-phosphate <=> D-Erythrose 4-phosphate + D-Fructose 6-phosphate. Reaction R08575 (tal), as in step 2 of module M00007.
8. D-Erythrose 4-phosphate + D-Xylulose 5-phosphate <=> D-Fructose 6-phosphate + D-Glyceraldehyde 3-phosphate. Reaction R01067 (tkt), as in step 1 of module M00007.
9. D-Fructose 6-phosphate <=> alpha-D-Glucose 6-phosphate. alpha-D-Glucose 6-phosphate <=> D-Fructose 6-phosphate (R13199, EC 5.3.1.9). Catalysed by glucose-6-phosphate isomerase: pgi (CH67_1872).
10. alpha-D-Glucose 6-phosphate <=> beta-D-Glucose 6-phosphate (R02739, EC 5.3.1.9). Catalysed by glucose-6-phosphate isomerase: pgi.

## Further reactions
Acetyl-CoA <=> Malonyl-CoA. ATP + Acetyl-CoA + HCO3- <=> ADP + Orthophosphate + Malonyl-CoA (R00742, EC 6.4.1.2). Catalysed by acetyl-CoA carboxylase, biotin carboxylase subunit: accC (CH67_1992); acetyl-CoA carboxylase carboxyl transferase subunit alpha: accA (CH67_578); acetyl-CoA carboxylase carboxyl transferase subunit beta: accD (CH67_1686); acetyl-CoA carboxylase biotin carboxyl carrier protein: accB (CH67_1993).
(S)-3-Hydroxybutanoyl-CoA <=> Acetoacetyl-CoA. (S)-3-Hydroxybutanoyl-CoA + NAD+ <=> Acetoacetyl-CoA + NADH + H+ (R01975, EC 1.1.1.35). Catalysed by 3-hydroxyacyl-CoA dehydrogenase: CH67_897.
Acetoacetyl-CoA <=> Acetyl-CoA. 2 Acetyl-CoA <=> CoA + Acetoacetyl-CoA (R00238, EC 2.3.1.16). Catalysed by acetyl-CoA acyltransferase: CH67_896.
Oxaloacetate + Acetyl-CoA <=> Citrate. Citrate + CoA <=> Acetyl-CoA + H2O + Oxaloacetate (R00351, EC 2.3.3.1). Catalysed by citrate synthase: gltA (CH67_58).
Isocitrate <=> Oxalosuccinate. Isocitrate + NADP+ <=> Oxalosuccinate + NADPH + H+ (R01899, EC 1.1.1.42). Catalysed by isocitrate dehydrogenase: CH67_901.
Oxalosuccinate <=> 2-Oxoglutarate. Oxalosuccinate <=> 2-Oxoglutarate + CO2 (R00268, EC 1.1.1.42). Catalysed by isocitrate dehydrogenase: CH67_901.
2-Oxoglutarate <=> L-Glutamate. L-Glutamate + NADP+ + H2O <=> 2-Oxoglutarate + Ammonia + NADPH + H+ (R00248, EC 1.4.1.4). Catalysed by glutamate dehydrogenase (NADP+): gdh (CH67_549).
Glycine <=> L-Serine. 5,10-Methylenetetrahydrofolate + Glycine + H2O <=> Tetrahydrofolate + L-Serine (R00945, EC 2.1.2.1). Catalysed by glycine hydroxymethyltransferase: CH67_1027.
D-Glycerate <=> 2-Phospho-D-glycerate. D-Glycerate + ATP <=> 2-Phospho-D-glycerate + ADP (R08572, EC 2.7.1.165). Catalysed by glycerate 2-kinase: CH67_1855.
2-Phospho-D-glycerate <=> Phosphoenolpyruvate. 2-Phospho-D-glycerate <=> Phosphoenolpyruvate + H2O (R00658, EC 4.2.1.11). Catalysed by enolase 1/2/3: eno (CH67_1924).
3-Oxoadipyl-CoA <=> Succinyl-CoA. Succinyl-CoA + Acetyl-CoA <=> CoA + 3-Oxoadipyl-CoA (R00829, EC 2.3.1.16). Catalysed by acetyl-CoA acyltransferase: CH67_896.
Acetate <=> Acetyl-CoA. ATP + Acetate + CoA <=> AMP + Diphosphate + Acetyl-CoA (R00235, EC 6.2.1.1). Catalysed by acetyl-CoA synthetase: CH67_1735.
10-Formyltetrahydrofolate <=> 5,10-Methenyltetrahydrofolate. 5,10-Methenyltetrahydrofolate + H2O <=> 10-Formyltetrahydrofolate + H+ (R01655, EC 3.5.4.9). Catalysed by methylenetetrahydrofolate dehydrogenase (NADP+) / methenyltetrahydrofolate cyclohydrolase: folD (CH67_684).
5,10-Methenyltetrahydrofolate <=> 5,10-Methylenetetrahydrofolate. 5,10-Methylenetetrahydrofolate + NADP+ <=> 5,10-Methenyltetrahydrofolate + NADPH (R01220, EC 1.5.1.5). Catalysed by methylenetetrahydrofolate dehydrogenase (NADP+) / methenyltetrahydrofolate cyclohydrolase: folD.
L-Lysine <=> Cadaverine. L-Lysine <=> Cadaverine + CO2 (R00462, EC 4.1.1.18). Catalysed by lysine decarboxylase: cadA (CH67_777).
(2R)-3-Sulfolactate <=> 3-Sulfopyruvate. (2R)-3-Sulfolactate + NAD+ <=> 3-Sulfopyruvate + NADH + H+ (R07136, EC 1.1.1.37). Catalysed by malate dehydrogenase: mdh.
L-Aspartate <=> 4-Phospho-L-aspartate. ATP + L-Aspartate <=> ADP + 4-Phospho-L-aspartate (R00480, EC 2.7.2.4). Catalysed by bifunctional aspartokinase / homoserine dehydrogenase 1: CH67_797.
4-Phospho-L-aspartate <=> L-Aspartate 4-semialdehyde. L-Aspartate 4-semialdehyde + Orthophosphate + NADP+ <=> 4-Phospho-L-aspartate + NADPH + H+ (R02291, EC 1.2.1.11). Catalysed by aspartate-semialdehyde dehydrogenase: CH67_796.
Oxaloacetate <=> Phosphoenolpyruvate. ATP + Oxaloacetate <=> ADP + Phosphoenolpyruvate + CO2 (R00341, EC 4.1.1.49). Catalysed by phosphoenolpyruvate carboxykinase (ATP): CH67_2018.
Sulfate <=> Adenylyl sulfate. ATP + Sulfate <=> Diphosphate + Adenylyl sulfate (R00529, EC 2.7.7.4). Catalysed by sulfate adenylyltransferase subunit 1: cysN (CH67_1380).
Adenylyl sulfate <=> 3'-Phosphoadenylyl sulfate. ATP + Adenylyl sulfate <=> ADP + 3'-Phosphoadenylyl sulfate (R00509, EC 2.7.1.25). Catalysed by adenylylsulfate kinase: cysC (CH67_1382).
(Z)-But-2-ene-1,2,3-tricarboxylate <=> (2S,3R)-3-Hydroxybutane-1,2,3-tricarboxylate. (2S,3R)-3-Hydroxybutane-1,2,3-tricarboxylate <=> (Z)-But-2-ene-1,2,3-tricarboxylate + H2O (R04425, EC 4.2.1.99). Catalysed by aconitate hydratase A / 2-methylisocitrate dehydratase: acnA.
Glycolate <=> Glyoxylate. Glycolate + Oxygen <=> Glyoxylate + Hydrogen peroxide (R00475, EC 1.1.3.15). Catalysed by glycolate dehydrogenase FAD-linked subunit: CH67_1122, CH67_1123.
Glycolate <=> Glyoxylate. Glycolate + Acceptor <=> Glyoxylate + Reduced acceptor (R00476, EC 1.1.99.14). Catalysed by glycolate dehydrogenase FAD-linked subunit: CH67_1122, CH67_1123.
Pyruvate <=> Phosphoenolpyruvate. ATP + Pyruvate <=> ADP + Phosphoenolpyruvate (R00200, EC 2.7.1.40). Catalysed by pyruvate kinase: pyk (CH67_1503).
Pyruvate <=> Acetyl-CoA. Pyruvate + CoA + NAD+ <=> Acetyl-CoA + CO2 + NADH + H+ (R00209, EC 1.2.1.104). Catalysed by pyruvate dehydrogenase E1 component: aceE (CH67_595); dihydrolipoyl dehydrogenase: lpdA (CH67_597); pyruvate dehydrogenase E2 component (dihydrolipoyllysine-residue acetyltransferase): aceF (CH67_596).
2-Oxoglutarate <=> Succinyl-CoA. 2-Oxoglutarate + CoA + NAD+ <=> Succinyl-CoA + CO2 + NADH + H+ (R08549, EC 1.2.1.105). Catalysed by 2-oxoglutarate dehydrogenase E1 component: sucA (CH67_53); dihydrolipoyl dehydrogenase: lpdA; 2-oxoglutarate dehydrogenase E2 component (dihydrolipoamide succinyltransferase): sucB (CH67_52).
L-Glutamate <=> 4-Aminobutanoate. L-Glutamate <=> 4-Aminobutanoate + CO2 (R00261, EC 4.1.1.15). Catalysed by glutamate decarboxylase: CH67_133.
L-Glutamate <=> L-Glutamyl-tRNA(Glu). tRNA(Glu) + L-Glutamate + ATP <=> L-Glutamyl-tRNA(Glu) + Diphosphate + AMP (R05578, EC 6.1.1.17). Catalysed by glutamyl-tRNA synthetase: gltX (CH67_494).
L-Glutamyl-tRNA(Glu) <=> (S)-4-Amino-5-oxopentanoate. L-Glutamyl-tRNA(Glu) + NADPH + H+ <=> (S)-4-Amino-5-oxopentanoate + tRNA(Glu) + NADP+ (R04109, EC 1.2.1.70). Catalysed by glutamyl-tRNA reductase: hemA (CH67_2136).
(S)-4-Amino-5-oxopentanoate <=> 5-Aminolevulinate. 5-Aminolevulinate <=> (S)-4-Amino-5-oxopentanoate (R02272, EC 5.4.3.8). Catalysed by glutamate-1-semialdehyde 2,1-aminomutase: hemL (CH67_1658).
5-Aminolevulinate <=> Porphobilinogen. 2 5-Aminolevulinate <=> Porphobilinogen + 2 H2O (R00036, EC 4.2.1.24). Catalysed by porphobilinogen synthase: CH67_2003.
Porphobilinogen <=> Hydroxymethylbilane. 4 Porphobilinogen + H2O <=> Hydroxymethylbilane + 4 Ammonia (R00084, EC 2.5.1.61). Catalysed by hydroxymethylbilane synthase: hemC (CH67_406).
Hydroxymethylbilane <=> Uroporphyrinogen III. Hydroxymethylbilane <=> Uroporphyrinogen III + H2O (R03165, EC 4.2.1.75). Catalysed by uroporphyrinogen-III synthase: CH67_972.
3-Phospho-D-glycerate <=> 3-Phosphonooxypyruvate. 3-Phospho-D-glycerate + NAD+ <=> 3-Phosphonooxypyruvate + NADH + H+ (R01513, EC 1.1.1.95). Catalysed by D-3-phosphoglycerate dehydrogenase / 2-oxoglutarate reductase: CH67_1038.
D-Ribose 5-phosphate <=> 5-Phospho-alpha-D-ribose 1-diphosphate. ATP + D-Ribose 5-phosphate <=> AMP + 5-Phospho-alpha-D-ribose 1-diphosphate (R01049, EC 2.7.6.1). Catalysed by ribose-phosphate pyrophosphokinase: prs (CH67_1286).
L-Serine <=> 5,10-Methylenetetrahydromethanopterin. L-Serine + 5,6,7,8-Tetrahydromethanopterin <=> 5,10-Methylenetetrahydromethanopterin + Glycine + H2O (R09099, EC 2.1.2.1). Catalysed by glycine hydroxymethyltransferase: CH67_1027.
2-Phospho-D-glycerate <=> 3-Phospho-D-glycerate (R01518, EC 5.4.2.12). Catalysed by 2,3-bisphosphoglycerate-independent phosphoglycerate mutase: gpmI (CH67_1887).
alpha-D-Glucose 6-phosphate <=> beta-D-Fructose 6-phosphate (R02740, EC 5.3.1.9). Catalysed by glucose-6-phosphate isomerase: pgi.
Formate <=> CO2. Formate + NAD+ <=> H+ + CO2 + NADH (R00519, EC 1.17.1.9). Catalysed by formate dehydrogenase: CH67_389.
S-(Hydroxymethyl)glutathione <=> S-Formylglutathione. S-(Hydroxymethyl)glutathione + NAD+ <=> S-Formylglutathione + NADH + H+ (R06983, EC 1.1.1.284). Catalysed by S-(hydroxymethyl)glutathione dehydrogenase / alcohol dehydrogenase: CH67_674.
3-Hydroxypimeloyl-CoA <=> 3-Oxopimeloyl-CoA. 3-Hydroxypimeloyl-CoA + NAD+ <=> 3-Oxopimeloyl-CoA + NADH + H+ (R05305, EC 1.1.1.35). Catalysed by 3-hydroxyacyl-CoA dehydrogenase: CH67_897.
3-Oxopimeloyl-CoA <=> Glutaryl-CoA. 3-Oxopimeloyl-CoA + CoA <=> Glutaryl-CoA + Acetyl-CoA (R05586, EC 2.3.1.16). Catalysed by acetyl-CoA acyltransferase: CH67_896.
Ammonia <=> L-Glutamine. ATP + L-Glutamate + Ammonia <=> ADP + Orthophosphate + L-Glutamine (R00253, EC 6.3.1.2). Catalysed by glutamine synthetase: CH67_171.
S-Sulfanylglutathione <=> Sulfite. S-Sulfanylglutathione + Oxygen + H2O <=> Glutathione + Sulfite (R08678, EC 1.13.11.18). Catalysed by sulfur dioxygenase: CH67_953.
Thiosulfate <=> Sulfite. Thiosulfate + Cyanide ion <=> Sulfite + Thiocyanate (R01931, EC 2.8.1.1). Catalysed by thiosulfate/3-mercaptopyruvate sulfurtransferase: CH67_261.
D-Glucose 1-phosphate <=> UDP-glucose. UTP + D-Glucose 1-phosphate <=> Diphosphate + UDP-glucose (R00289, EC 2.7.7.9). Catalysed by UTP--glucose-1-phosphate uridylyltransferase: galU (CH67_1737).
O-Phospho-L-serine <=> L-Serine. O-Phospho-L-serine + H2O <=> L-Serine + Orthophosphate (R00582, EC 3.1.3.3). Catalysed by phosphoserine phosphatase: CH67_1722.
Ethanol <=> Acetaldehyde. Ethanol + NAD+ <=> Acetaldehyde + NADH + H+ (R00754, EC 1.1.1.1). Catalysed by S-(hydroxymethyl)glutathione dehydrogenase / alcohol dehydrogenase: CH67_674.
D-Fructose 1-phosphate <=> Glycerone phosphate. D-Fructose 1-phosphate <=> Glycerone phosphate + D-Glyceraldehyde (R02568, EC 4.1.2.13). Catalysed by fructose-bisphosphate aldolase, class II: fba.
alpha-D-Glucose <=> beta-D-Glucose (R01602, EC 5.1.3.3). Catalysed by aldose 1-epimerase: CH67_1142.
beta-D-Glucose <=> beta-D-Glucose 6-phosphate. ATP + beta-D-Glucose <=> ADP + beta-D-Glucose 6-phosphate (R01600, EC 2.7.1.2). Catalysed by glucokinase: glk (CH67_694); glucokinase: CH67_1651, CH67_1927.
alpha-D-Glucose <=> alpha-D-Glucose 6-phosphate. ATP + alpha-D-Glucose <=> ADP + alpha-D-Glucose 6-phosphate (R01786, EC 2.7.1.2). Catalysed by glucokinase: glk; glucokinase: CH67_1651, CH67_1927.
D-Glucose 1-phosphate <=> alpha-D-Glucose 6-phosphate (R00959, EC 5.4.2.2). Catalysed by phosphoglucomutase: CH67_785.
L-Homoserine <=> O-Phospho-L-homoserine. ATP + L-Homoserine <=> ADP + O-Phospho-L-homoserine (R01771, EC 2.7.1.39). Catalysed by homoserine kinase: CH67_798.
O-Phospho-L-homoserine <=> L-Threonine. O-Phospho-L-homoserine + H2O <=> L-Threonine + Orthophosphate (R01466, EC 4.2.3.1). Catalysed by threonine synthase: CH67_1245, thrC (CH67_799).
L-Homoserine <=> L-Aspartate 4-semialdehyde. L-Homoserine + NAD+ <=> L-Aspartate 4-semialdehyde + NADH + H+ (R01773, EC 1.1.1.3). Catalysed by bifunctional aspartokinase / homoserine dehydrogenase 1: CH67_797.
L-Homoserine <=> L-Aspartate 4-semialdehyde. L-Homoserine + NADP+ <=> L-Aspartate 4-semialdehyde + NADPH + H+ (R01775, EC 1.1.1.3). Catalysed by bifunctional aspartokinase / homoserine dehydrogenase 1: CH67_797.
meso-2,6-Diaminoheptanedioate <=> L-Lysine. meso-2,6-Diaminoheptanedioate <=> L-Lysine + CO2 (R00451, EC 4.1.1.20). Catalysed by diaminopimelate decarboxylase: CH67_105, lysA (CH67_553).
7-Methyl-3-oxo-6-octenoyl-CoA <=> 5-Methylhex-4-enoyl-CoA + Acetyl-CoA. 7-Methyl-3-oxo-6-octenoyl-CoA + CoA <=> 5-Methylhex-4-enoyl-CoA + Acetyl-CoA (R08091, EC 2.3.1.16). Catalysed by acetyl-CoA acyltransferase: CH67_896.
5-Methyl-3-oxo-4-hexenoyl-CoA <=> 3-Methylcrotonyl-CoA. 5-Methyl-3-oxo-4-hexenoyl-CoA + CoA <=> 3-Methylcrotonyl-CoA + Acetyl-CoA (R08095, EC 2.3.1.16). Catalysed by acetyl-CoA acyltransferase: CH67_896.
O-Phospho-L-serine <=> 3-Phosphonooxypyruvate. O-Phospho-L-serine + 2-Oxoglutarate <=> 3-Phosphonooxypyruvate + L-Glutamate (R04173, EC 2.6.1.52). Catalysed by phosphoserine aminotransferase: CH67_1360.
trans-3-Chloro-2-propene-1-ol <=> trans-3-Chloroallyl aldehyde. trans-3-Chloro-2-propene-1-ol + NAD+ <=> trans-3-Chloroallyl aldehyde + NADH + H+ (R05233, EC 1.1.1.1). Catalysed by S-(hydroxymethyl)glutathione dehydrogenase / alcohol dehydrogenase: CH67_674.
cis-3-Chloro-2-propene-1-ol <=> cis-3-Chloroallyl aldehyde. cis-3-Chloro-2-propene-1-ol + NAD+ <=> cis-3-Chloroallyl aldehyde + NADH + H+ (R05234, EC 1.1.1.1). Catalysed by S-(hydroxymethyl)glutathione dehydrogenase / alcohol dehydrogenase: CH67_674.
Benzoylacetyl-CoA <=> Benzoyl-CoA. Benzoylacetyl-CoA + CoA <=> Benzoyl-CoA + Acetyl-CoA (R05506, EC 2.3.1.16). Catalysed by acetyl-CoA acyltransferase: CH67_896.
1-Hydroxymethylnaphthalene <=> 1-Naphthaldehyde. 1-Hydroxymethylnaphthalene + NAD+ <=> 1-Naphthaldehyde + NADH + H+ (R06917, EC 1.1.1.1). Catalysed by S-(hydroxymethyl)glutathione dehydrogenase / alcohol dehydrogenase: CH67_674.
(2-Naphthyl)methanol <=> 2-Naphthaldehyde. (2-Naphthyl)methanol + NAD+ <=> 2-Naphthaldehyde + NADH + H+ (R06927, EC 1.1.1.1). Catalysed by S-(hydroxymethyl)glutathione dehydrogenase / alcohol dehydrogenase: CH67_674.
Trinitrotoluene <=> 4-Hydroxylamino-2,6-dinitrotoluene. Trinitrotoluene + 2 NADPH + 2 H+ <=> 4-Hydroxylamino-2,6-dinitrotoluene + 2 NADP+ + H2O (R08014, EC 1.-.-.-). Catalysed by nitroreductase / dihydropteridine reductase: CH67_491.
Trinitrotoluene <=> 4-Hydroxylamino-2,6-dinitrotoluene. Trinitrotoluene + 2 NADH + 2 H+ <=> 4-Hydroxylamino-2,6-dinitrotoluene + 2 NAD+ + H2O (R08017, EC 1.-.-.-). Catalysed by nitroreductase / dihydropteridine reductase: CH67_491.
Trinitrotoluene <=> 2-Hydroxylamino-4,6-dinitrotoluene. Trinitrotoluene + 2 NADH + 2 H+ <=> 2-Hydroxylamino-4,6-dinitrotoluene + 2 NAD+ + H2O (R08042, EC 1.-.-.-). Catalysed by nitroreductase / dihydropteridine reductase: CH67_491.
3,24-Dioxocholest-4-en-26-oyl-CoA <=> 3-Oxochol-4-en-24-oyl-CoA. 3,24-Dioxocholest-4-en-26-oyl-CoA + CoA <=> 3-Oxochol-4-en-24-oyl-CoA + Propanoyl-CoA (R13467, EC 2.3.1.16). Catalysed by acetyl-CoA acyltransferase: CH67_896.
3,22-Dioxochol-4-en-24-oyl-CoA <=> 3-Oxopregnene-20-carboxyl-CoA. 3,22-Dioxochol-4-en-24-oyl-CoA + CoA <=> 3-Oxopregnene-20-carboxyl-CoA + Acetyl-CoA (R13471, EC 2.3.1.16). Catalysed by acetyl-CoA acyltransferase: CH67_896.
3-[(3aS,4S,5R,7aS)-5-Hydroxy-7a-methyl-1-oxooctahydro-1H-inden-4-yl]-3-oxopropanoyl-CoA <=> (3aS,4S,5R,7aS)-5-Hydroxy-7a-methyl-1-oxooctahydro-1H-indene-4-carboxyl-CoA + Acetyl-CoA. 3-[(3aS,4S,5R,7aS)-5-Hydroxy-7a-methyl-1-oxooctahydro-1H-inden-4-yl]-3-oxopropanoyl-CoA + CoA <=> (3aS,4S,5R,7aS)-5-Hydroxy-7a-methyl-1-oxooctahydro-1H-indene-4-carboxyl-CoA + Acetyl-CoA (R13479, EC 2.3.1.16). Catalysed by acetyl-CoA acyltransferase: CH67_896.
9-Carboxy-6-methyl-3,7-dioxononanoyl-CoA <=> 7-Carboxy-4-methyl-5-oxoheptanoyl-CoA. 9-Carboxy-6-methyl-3,7-dioxononanoyl-CoA + CoA <=> 7-Carboxy-4-methyl-5-oxoheptanoyl-CoA + Acetyl-CoA (R13483, EC 2.3.1.16). Catalysed by acetyl-CoA acyltransferase: CH67_896.

## Modules complete in this genome
Pentose phosphate pathway, non-oxidative phase, fructose-6P => ribose-5P (M00007)
Phosphate acetyltransferase-acetate kinase pathway, acetyl-CoA => acetate (M00579)
